Secondary transporters in an organism or community that the file does not name
Subsystem of SRR9222310.asm1 (Gibbons-Lab/2021_microbiome_course_data), a genome-scale metabolic model of an organism or community that the file does not name. It holds 4 reactions and 2 genes.
The model file names no subsystems; reactions are grouped by the subsystem or pathway that their identifiers have in BiGG, VMH, KEGG or MetaCyc, so a group may be only a fragment of its pathway.

1. GALt2_3
   Beta D-Galactose [extracellular space] + H+ [extracellular space] → Beta D-Galactose [cytosol] + H+ [cytosol]

2. D sorbitol transport in via proton symport (SBTt2)
   H+ [extracellular space] + D-Sorbitol [extracellular space] → H+ [cytosol] + D-Sorbitol [cytosol]

3. XANt3
   Uracil [extracellular space] + Xanthine [extracellular space] → Uracil [cytosol] + Xanthine [cytosol]
   Genes: k141_24_54

4. Major Facilitator(MFS) TCDB:2.A.1.14.6 (r2136)
   Sodium [extracellular space] + Phosphate [extracellular space] → Sodium [cytosol] + Phosphate [cytosol]
   Genes: k141_68_124